Valine, leucine and isoleucine biosynthesis in Gardnerella vaginalis
Subsystem of 2702.506 (emmamglass/bacterialvaginosis_interactions), a genome-scale metabolic model of Gardnerella vaginalis. It holds 3 reactions and 3 genes.
The model file names no subsystems; reactions are grouped by the subsystem or pathway that their identifiers have in BiGG, VMH, KEGG or MetaCyc, so a group may be only a fragment of its pathway.
The model names genes by KEGG entries, such as gvh:HMPREF9231_0108. These are probably homologs, not this organism's own genes.

1. Valine--Pyruvate Aminotransferase, EC 2.6.1.66
   L-Valine + Pyruvate <=> 3-Methyl-2-oxobutanoate + L-Alanine  (cytosol)
   Genes: gvh:HMPREF9231_0108 or gvg:HMPREF0421_20798

2. Acetolactate Synthase, EC 2.2.1.6
   Pyruvate + H+ + 2-Oxobutyrate <=> CO2 + 2-Aceto-2-hydroxybutanoate  (cytosol)
   Genes: gvh:HMPREF9231_0674

3. (S)-2-acetolactate pyruvate-lyase (carboxylating), EC 2.2.1.6, 4.1.3.18
   2 Pyruvate + H+ => CO2 + (2S)-2-hydroxy-2-methyl-3-oxobutanoate  (cytosol)
   Genes: gvh:HMPREF9231_0674

Genes: gvh:HMPREF9231_0108, gvg:HMPREF0421_20798, gvh:HMPREF9231_0674